iLJ478 (SBRG/bigg_models_data): Alanine and Aspartate Metabolism
Organism: Thermotoga maritima MSB8
4 reactions and 3 genes.

1. alanine racemase (ALAR), EC 5.1.1.1
   L-Alanine ⇌ D-Alanine  (cytosol)

2. e L-alanine-alpha-keto acid aminotransferase (ASPTA6), EC 2.6.1.12
   L-Alanine + Oxaloacetate ⇌ L-Aspartate + Pyruvate  (cytosol)
   Genes: TM_1400

3. aspartate 1-decarboxylase (ASP1DC), EC 4.1.1.11, 4.1.1.15
   L-Aspartate + H+ → beta-Alanine + CO2  (cytosol)
   Genes: TM_0939

4. L-aspartase (ASPT_rev), EC 4.3.1.1
   L-Aspartate ⇌ Fumarate + Ammonium  (cytosol)
   Genes: TM_0444